filtered-Reactions.tbl (DriesClose/Validation-PaRMMoSaHN): seleno-amino acid detoxification and volatilization III
Organism: an organism or community that the file does not name
4 reactions and 5 genes.

- H2O + L-Methionine -> NH3 + MTTL + 2-Oxobutyrate in the cytosol. L-methionine methanethiol-lyase (deaminating;2-oxobutanoate-forming) (EC 4.4.1.11), encoded by BCPNCO_00570 or BCPNCO_02180 or BCPNCO_02185 or BCPNCO_04915 or BCPNCO_14250. KEGG R00654; MetaNetX MNXR101474.
- H2O + Selenomethionine <-> NH3 + 2-Oxobutyrate + Methaneselenol in the cytosol. Selenomethionine methanethiol-lyase (deaminating) (EC 4.4.1.11), encoded by BCPNCO_00570 or BCPNCO_02180 or BCPNCO_02185 or BCPNCO_04915 or BCPNCO_14250. KEGG R04770; MetaNetX MNXR109104.
- L-Methionine <-> MTTL + 2-Aminobut-2-enoate in the cytosol. L-methionine methanethiol-lyase (EC 4.4.1.11), encoded by BCPNCO_00570 or BCPNCO_02180 or BCPNCO_02185 or BCPNCO_04915 or BCPNCO_14250. KEGG R08635; MetaNetX MNXR112155.
- H2O + 2-Aminobut-2-enoate -> NH3 + 2-Oxobutyrate in the cytosol. 2-Aminobut-2-enoate aminohydrolase (spontaneous) (EC 4.4.1.2), encoded by BCPNCO_00570 or BCPNCO_02180 or BCPNCO_02185 or BCPNCO_04915 or BCPNCO_14250. KEGG R08637; MetaNetX MNXR112157.

Genes: BCPNCO_00570, BCPNCO_02180, BCPNCO_02185, BCPNCO_04915, BCPNCO_14250